One subsystem of 6D03 (sirno/niche_expansion_data), a genome-scale metabolic model of an organism or community that the file does not name: 14 reactions and 1 gene.
The model file names no subsystems; reactions are grouped by the subsystem or pathway that their identifiers have in BiGG, VMH, KEGG or MetaCyc, so a group may be only a fragment of its pathway.

- Coenzyme A + C10:0-Medium-chain length Polyhydroxyalkanoate. => (R)-Hydroxydecanoyl-CoA + Medium-chain length Polyhydroxyalkanoate growing. in the cytosol. DPHAPC100, no gene assigned.
- (R)-Hydroxydecanoyl-CoA + Medium-chain length Polyhydroxyalkanoate growing. => Coenzyme A + C10:0-Medium-chain length Polyhydroxyalkanoate. in the cytosol. PHAPC100, encoded by SEED_fig_666_1451_peg_3383.
- (R)-3-Hydroxydodecanoyl-CoA + Medium-chain length Polyhydroxyalkanoate growing. => Coenzyme A + C12:0-Medium-chain length Polyhydroxyalkanoate. in the cytosol. PHAPC120, encoded by SEED_fig_666_1451_peg_3383.
- Coenzyme A + C12:0-Medium-chain length Polyhydroxyalkanoate. => (R)-3-Hydroxydodecanoyl-CoA + Medium-chain length Polyhydroxyalkanoate growing. in the cytosol. DPHAPC120, no gene assigned.
- (R)-Hydroxydodecanoyl-5-en-CoA + Medium-chain length Polyhydroxyalkanoate growing. => Coenzyme A + C12:1-Medium-chain length Polyhydroxyalkanoate. in the cytosol. PHAPC121, encoded by SEED_fig_666_1451_peg_3383.
- Coenzyme A + C12:1-Medium-chain length Polyhydroxyalkanoate. => (R)-Hydroxydodecanoyl-5-en-CoA + Medium-chain length Polyhydroxyalkanoate growing. in the cytosol. DPHAPC121, no gene assigned.
- (R)-3-hydroxytetradecanoyl-coa + Medium-chain length Polyhydroxyalkanoate growing. => Coenzyme A + C14:0-Medium-chain length Polyhydroxyalkanoate. in the cytosol. PHAPC140, encoded by SEED_fig_666_1451_peg_3383.
- Coenzyme A + C14:0-Medium-chain length Polyhydroxyalkanoate. => (R)-3-hydroxytetradecanoyl-coa + Medium-chain length Polyhydroxyalkanoate growing. in the cytosol. DPHAPC140, no gene assigned.
- (R)-3-hydroxy-cis-myristol-7-eoyl-CoA + Medium-chain length Polyhydroxyalkanoate growing. => Coenzyme A + C14:1-Medium-chain length Polyhydroxyalkanoate. in the cytosol. PHAPC141, encoded by SEED_fig_666_1451_peg_3383.
- Coenzyme A + C14:1-Medium-chain length Polyhydroxyalkanoate. => (R)-3-hydroxy-cis-myristol-7-eoyl-CoA + Medium-chain length Polyhydroxyalkanoate growing. in the cytosol. DPHAPC141, no gene assigned.
- (R)-Hydroxyhexanoyl-CoA + Medium-chain length Polyhydroxyalkanoate growing. => Coenzyme A + C6:0-Medium-chain length Polyhydroxyalkanoate in the cytosol. PHAPC60, encoded by SEED_fig_666_1451_peg_3383.
- Coenzyme A + C6:0-Medium-chain length Polyhydroxyalkanoate => (R)-Hydroxyhexanoyl-CoA + Medium-chain length Polyhydroxyalkanoate growing. in the cytosol. DPHAPC60, no gene assigned.
- (R)-Hydroxyoctanoyl-CoA + Medium-chain length Polyhydroxyalkanoate growing. => Coenzyme A + C8:0-Medium-chain length Polyhydroxyalkanoate. in the cytosol. PHAPC80, encoded by SEED_fig_666_1451_peg_3383.
- Coenzyme A + C8:0-Medium-chain length Polyhydroxyalkanoate. => (R)-Hydroxyoctanoyl-CoA + Medium-chain length Polyhydroxyalkanoate growing. in the cytosol. DPHAPC80, no gene assigned.

Subsystem: PHAs Metabolism